reduced_model_S24 (LewisLabUCSD/iCHO3K): VITAMIN B6 METABOLISM
Organism: an organism or community that the file does not name
10 reactions and 5 genes.

- h2o + pyridoxamine 5'-phosphate -> phosphate + pyridoxamine in the cytosol. hypothetical enyme (EC 3.1.3.74), encoded by Phospho2 or Pdxp.
- atp c10h12n5o13p3 + pyridoxamine -> H+ + adp c10h12n5o10p2 + pyridoxamine 5'-phosphate in the cytosol. pyridoxamine kinase (EC 2.7.1.35), encoded by Pdxk or LOC100751202.
- h2o + o2 + pyridoxamine 5'-phosphate <-> ammonium + hydrogen peroxide + pyridoxal 5'-phosphate in the cytosol. pyridoxamine 5'-phosphate oxidase, encoded by Pnpo.
- o2 + pyridoxine 5'-phosphate <-> hydrogen peroxide + pyridoxal 5'-phosphate in the cytosol. pyridoxine 5'-phosphate oxidase, encoded by Pnpo.
- h2o + pyridoxal 5'-phosphate -> phosphate + pyridoxal in the cytosol. Pyridoxal 5-phosphate phosphatase (EC 3.1.3.74), encoded by Phospho2 or Pdxp.
- atp c10h12n5o13p3 + pyridoxal -> H+ + adp c10h12n5o10p2 + pyridoxal 5'-phosphate in the cytosol. pyridoxal kinase (EC 2.7.1.35), encoded by Pdxk or LOC100751202.
- h2o + o2 + pyridoxamine -> ammonium + hydrogen peroxide + pyridoxal in the cytosol. 4-Methyl-2-oxopentanoate:lipoamide oxidoreductase(decarboxylating and acceptor-2-methylpropanoylating), encoded by Pnpo.
- h2o + pyridoxine 5'-phosphate -> phosphate + pyridoxine in the cytosol. Pyridoxine 5-phosphate phosphatase (EC 3.1.3.74), encoded by Phospho2 or Pdxp.
- atp c10h12n5o13p3 + pyridoxine -> H+ + adp c10h12n5o10p2 + pyridoxine 5'-phosphate in the cytosol. pyridoxine kinase (EC 2.7.1.35), encoded by Pdxk or LOC100751202.
- o2 + pyridoxine -> hydrogen peroxide + pyridoxal in the cytosol. pyridoxine oxidase, encoded by Pnpo.